One subsystem of blankName (saracardoso/Metabolic_Models), a genome-scale metabolic model of Homo sapiens: 4034 reactions and 586 genes (part 9 of 21).

1317. MAR05080
   tryptophan [cytosol] → tryptophan [extracellular]
   Genes: (SLC7A8 and SLC3A2) or SLC7A2 or SLC7A5 or SLC16A10 or SLC36A1 or SLC7A1 or SLC43A1 or SLC7A7 or SLC7A3 or SLC43A2
   Evidence: PMID 12930836, 16288981, 911815, 10049700, 10574970, 11389679, 11557028, 11564694, 12824232, 14574404 Closed in the default model.

1318. MAR05524
   tryptophan [cytosol] + tyrosine [extracellular] ⇌ tryptophan [extracellular] + tyrosine [cytosol]
   Genes: SLC7A5
   Evidence: PMID 14770309, 14770310

1319. MAR05530
   threonine [cytosol] + tryptophan [extracellular] → threonine [extracellular] + tryptophan [cytosol]
   Genes: SLC7A5 or ABCA1
   Evidence: PMID 14770309, 14770310 Closed in the default model.

1320. MAR05326
   Na+ [extracellular] + threonine [extracellular] → Na+ [cytosol] + threonine [cytosol]
   Genes: SLC6A15 or SLC38A1 or SLC38A2 or SLC38A4 or SLC6A14
   Evidence: PMID 12845534, 10823827, 11452978, 15632147 Closed in the default model.

1321. MAR05547
   threonine [cytosol] + tyrosine [extracellular] → threonine [extracellular] + tyrosine [cytosol]
   Genes: SLC7A5 or SLC4A5
   Evidence: PMID 14770309, 14770310 Closed in the default model.

1322. MAR05572
   threonine [cytosol] + valine [extracellular] ⇌ threonine [extracellular] + valine [cytosol]
   Genes: SLC7A5
   Evidence: PMID 14770309, 14770310

1323. MAR05785
   Na+ [extracellular] + serine [cytosol] + threonine [extracellular] → Na+ [cytosol] + serine [extracellular] + threonine [cytosol]
   Genes: SLC7A6 or SLC1A5 or SLC1A4
   Evidence: PMID 14770309, 14770310

1324. MAR05643
   Na+ [extracellular] + serine [extracellular] + valine [cytosol] → Na+ [cytosol] + serine [cytosol] + valine [extracellular]
   Genes: SLC7A6 or SLC7A5
   Evidence: PMID 14770309, 14770310

1325. MAR05770
   Na+ [extracellular] + serine [cytosol] + valine [extracellular] → Na+ [cytosol] + serine [extracellular] + valine [cytosol]
   Genes: SLC7A6
   Evidence: PMID 14770309, 14770310 Closed in the default model.

1326. MAR05644
   Na+ [extracellular] + serine [extracellular] + threonine [cytosol] → Na+ [cytosol] + serine [cytosol] + threonine [extracellular]
   Genes: SLC7A6 or SLC1A5 or SLC1A4
   Evidence: PMID 14770309, 14770310

1327. MAR08687
   cystine [extracellular] + serine [cytosol] → cystine [cytosol] + serine [extracellular]
   Genes: SLC7A9 and SLC7A6 and SLC3A1 Closed in the default model.

1328. MAR06374
   H+ [extracellular] + serine [extracellular] → H+ [cytosol] + serine [cytosol]
   Genes: SLC36A1 or SLC36A4 or SLC36A3 or SLC36A2
   Evidence: PMID 12748860

1329. MAR05114
   serine [cytosol] → serine [mitochondria]
   Genes: SFXN1 or SFXN3
   Evidence: PMID 30442778

1330. MAR04468
   serine [cytosol] → serine [peroxisome] Closed in the default model.

1331. MAR06375
   Na+ [extracellular] + serine [extracellular] → Na+ [cytosol] + serine [cytosol]
   Genes: SLC6A15 or SLC38A1 or SLC38A2 or SLC38A4 or SLC6A19 or SLC6A14
   Evidence: PMID 12845534, 10823827, 11452978, 15632147 Closed in the default model.

1332. MAR06381
   H+ [cytosol] + Na+ [extracellular] + serine [extracellular] → H+ [extracellular] + Na+ [cytosol] + serine [cytosol]
   Genes: SLC38A5 or SLC38A1 or SLC38A2 or SLC38A4 or SLC6A14
   Evidence: PMID 12845534 Closed in the default model.

1333. MAR08735
   H+ [cytosol] + 2 Na+ [extracellular] + serine [extracellular] → H+ [extracellular] + 2 Na+ [cytosol] + serine [cytosol]
   Genes: SLC38A5

1334. MAR09600
   chloride [extracellular] + 2 Na+ [extracellular] + serine [extracellular] → chloride [cytosol] + 2 Na+ [cytosol] + serine [cytosol]
   Genes: SLC6A9 or SLC6A14 Closed in the default model.

1335. Serine Transport by B0At3
   chloride [extracellular] + Na+ [extracellular] + serine [extracellular] → chloride [cytosol] + Na+ [cytosol] + serine [cytosol]
   Genes: CLTRN and SLC6A18 Closed in the default model.

1336. MAR05787
   Na+ [extracellular] + threonine [extracellular] + tryptophan [cytosol] → Na+ [cytosol] + threonine [cytosol] + tryptophan [extracellular]
   Genes: SLC7A6
   Evidence: PMID 14770309, 14770310 Closed in the default model.

1337. MAR05674
   Na+ [extracellular] + threonine [cytosol] + tryptophan [extracellular] → Na+ [cytosol] + threonine [extracellular] + tryptophan [cytosol]
   Genes: SLC7A6 or SLC7A5
   Evidence: PMID 14770309, 14770310

1338. MAR05788
   Na+ [extracellular] + phenylalanine [cytosol] + threonine [extracellular] → Na+ [cytosol] + phenylalanine [extracellular] + threonine [cytosol]
   Genes: SLC7A6
   Evidence: PMID 14770309, 14770310 Closed in the default model.

1339. MAR05704
   Na+ [extracellular] + threonine [cytosol] + tyrosine [extracellular] → Na+ [cytosol] + threonine [extracellular] + tyrosine [cytosol]
   Genes: SLC7A6
   Evidence: PMID 14770309, 14770310 Closed in the default model.

1340. MAR05789
   Na+ [extracellular] + threonine [extracellular] + tyrosine [cytosol] → Na+ [cytosol] + threonine [cytosol] + tyrosine [extracellular]
   Genes: SLC7A6
   Evidence: PMID 14770309, 14770310 Closed in the default model.

1341. MAR05779
   Na+ [extracellular] + threonine [cytosol] + valine [extracellular] → Na+ [cytosol] + threonine [extracellular] + valine [cytosol]
   Genes: SLC7A6
   Evidence: PMID 14770309, 14770310 Closed in the default model.

1342. MAR05794
   Na+ [extracellular] + threonine [extracellular] + valine [cytosol] → Na+ [cytosol] + threonine [cytosol] + valine [extracellular]
   Genes: SLC7A6
   Evidence: PMID 14770309, 14770310 Closed in the default model.

1343. MAR05952
   ornithine [extracellular] + threonine [cytosol] → ornithine [cytosol] + threonine [extracellular]
   Genes: SLC7A9 and SLC7A6 and SLC3A1
   Evidence: PMID 14770309, 14770310 Closed in the default model.

1344. Transport of L-Threonine by Atb0 Transporter
   chloride [extracellular] + 2 Na+ [extracellular] + threonine [extracellular] → chloride [cytosol] + 2 Na+ [cytosol] + threonine [cytosol]
   Genes: SLC6A14
   Evidence: PMID 18195088 Closed in the default model.

1345. MAR05117
   threonine [cytosol] → threonine [mitochondria]
   Evidence: PMID 911815, 12930836, 16288981 Closed in the default model.

1346. MAR05546
   tyrosine [cytosol] + valine [extracellular] ⇌ tyrosine [extracellular] + valine [cytosol]
   Genes: SLC7A5
   Evidence: PMID 14770309, 14770310

1347. MAR05318
   Na+ [extracellular] + tyrosine [extracellular] → Na+ [cytosol] + tyrosine [cytosol]
   Genes: SLC6A19 or SLC6A14 Closed in the default model.

1348. MAR05074
   tyrosine [cytosol] → tyrosine [extracellular]
   Genes: (SLC7A8 and SLC3A2) or SLC7A2 or SLC7A5 or SLC16A10 or SLC36A1 or SLC7A1 or SLC43A1 or SLC7A7 or SLC7A3 or SLC43A2
   Evidence: PMID 12930836, 16288981, 911815, 10049700, 10574970, 11389679, 11557028, 11564694, 12824232, 14574404 Closed in the default model.

1349. MAR05697
   Na+ [extracellular] + tryptophan [cytosol] + tyrosine [extracellular] → Na+ [cytosol] + tryptophan [extracellular] + tyrosine [cytosol]
   Genes: SLC7A6
   Evidence: PMID 14770309, 14770310 Closed in the default model.

1350. MAR05668
   Na+ [extracellular] + tryptophan [extracellular] + tyrosine [cytosol] → Na+ [cytosol] + tryptophan [cytosol] + tyrosine [extracellular]
   Genes: SLC7A6 or SLC7A5
   Evidence: PMID 14770309, 14770310

1351. MAR05772
   Na+ [extracellular] + tryptophan [cytosol] + valine [extracellular] → Na+ [cytosol] + tryptophan [extracellular] + valine [cytosol]
   Genes: SLC7A6
   Evidence: PMID 14770309, 14770310 Closed in the default model.

1352. MAR05673
   Na+ [extracellular] + tryptophan [extracellular] + valine [cytosol] → Na+ [cytosol] + tryptophan [cytosol] + valine [extracellular]
   Genes: SLC7A6 or SLC7A5
   Evidence: PMID 14770309, 14770310

1353. Transport of 3-Hydroxy-L-Kynurenine
   tryptophan [cytosol] + 3-hydroxy-L-kynurenine [extracellular] ⇌ 3-hydroxy-L-kynurenine [cytosol] + tryptophan [extracellular]
   Genes: SLC7A5

1354. Transport of L-Tryptophan by Atb0 Transporter
   chloride [extracellular] + 2 Na+ [extracellular] + tryptophan [extracellular] → chloride [cytosol] + 2 Na+ [cytosol] + tryptophan [cytosol]
   Genes: SLC6A14
   Evidence: PMID 18195088 Closed in the default model.

1355. Tyrptophan Transport by B0At3
   chloride [extracellular] + Na+ [extracellular] + tryptophan [extracellular] → chloride [cytosol] + Na+ [cytosol] + tryptophan [cytosol]
   Genes: CLTRN and SLC6A18 Closed in the default model.

1356. MAR05774
   Na+ [extracellular] + tyrosine [cytosol] + valine [extracellular] → Na+ [cytosol] + tyrosine [extracellular] + valine [cytosol]
   Genes: SLC7A6
   Evidence: PMID 14770309, 14770310 Closed in the default model.

1357. MAR05703
   Na+ [extracellular] + tyrosine [extracellular] + valine [cytosol] → Na+ [cytosol] + tyrosine [cytosol] + valine [extracellular]
   Genes: SLC7A6
   Evidence: PMID 14770309, 14770310 Closed in the default model.

1358. MAR05099
   tyrosine [cytosol] + H+ [inner mitochondria] → H+ [mitochondria] + tyrosine [mitochondria]
   Evidence: PMID 12930836, 16288981, 911815, 10049700, 10574970, 11389679, 11557028, 11564694, 12824232, 14574404 Closed in the default model.

1359. Vesicular Transport
   tyrosine [cytosol] → tyrosine [mitochondria]
   Evidence: PMID 10049700, 10574970, 11389679, 11557028, 11564694, 12824232, 12930836, 14574404, 16288981, 911815

1360. MAR09598
   chloride [extracellular] + 2 Na+ [extracellular] + valine [extracellular] → chloride [cytosol] + 2 Na+ [cytosol] + valine [cytosol]
   Genes: SLC6A9 or SLC6A14 Closed in the default model.

1361. MAR05118
   valine [cytosol] + H+ [inner mitochondria] → H+ [mitochondria] + valine [mitochondria] Closed in the default model.

1362. Valine Reversible Mitochondrial Transport
   valine [cytosol] ⇌ valine [mitochondria]
   Evidence: PMID 11004451

1363. Valine Transport by B0At3
   chloride [extracellular] + Na+ [extracellular] + valine [extracellular] → chloride [cytosol] + Na+ [cytosol] + valine [cytosol]
   Genes: CLTRN and SLC6A18 Closed in the default model.

1364. Transport of L-Tyrosine by Atb0 Transporter
   chloride [extracellular] + 2 Na+ [extracellular] + tyrosine [extracellular] → chloride [cytosol] + 2 Na+ [cytosol] + tyrosine [cytosol]
   Genes: SLC6A14
   Evidence: PMID 18195088 Closed in the default model.

1365. Tyrosine Transport by B0At3
   chloride [extracellular] + Na+ [extracellular] + tyrosine [extracellular] → chloride [cytosol] + Na+ [cytosol] + tyrosine [cytosol]
   Genes: CLTRN and SLC6A18 Closed in the default model.

1366. Mitochondrial Carrier (Mc) Tcdb:2.A.29.19.1
   citrulline [cytosol] + ornithine [mitochondria] → citrulline [mitochondria] + ornithine [cytosol]
   Genes: SLC25A2
   Evidence: PMID 14770309, 14770310 Closed in the default model.

1367. Citrulline Mitochondrial Transport via Proton Antiport, EC 3.2.1.14
   citrulline [mitochondria] → citrulline [cytosol]
   Genes: SLC25A15 or SLC25A2
   Evidence: PMID 14598172 Closed in the default model.

1368. MAR06321
   H+ [cytosol] + lysine [mitochondria] → H+ [mitochondria] + lysine [cytosol]
   Genes: SLC25A15 or SLC25A2
   Evidence: PMID 14598172, 8132483 Closed in the default model.

1369. MAR08917
   lysine [extracellular] + Na+ [extracellular] → lysine [cytosol] + Na+ [cytosol]
   Genes: SLC22A5 or SLC6A14 Closed in the default model.

1370. MAR09596
   chloride [extracellular] + lysine [extracellular] + 2 Na+ [extracellular] → chloride [cytosol] + lysine [cytosol] + 2 Na+ [cytosol]
   Genes: SLC6A9 or SLC6A14 Closed in the default model.

1371. MAR09597
   chloride [extracellular] + methionine [extracellular] + 2 Na+ [extracellular] → chloride [cytosol] + methionine [cytosol] + 2 Na+ [cytosol]
   Genes: SLC6A9 or SLC6A14 Closed in the default model.

1372. Methionine Transport by B0At3
   chloride [extracellular] + methionine [extracellular] + Na+ [extracellular] → chloride [cytosol] + methionine [cytosol] + Na+ [cytosol]
   Genes: CLTRN and SLC6A18 Closed in the default model.

1373. MAR05115
   phenylalanine [cytosol] + H+ [inner mitochondria] → H+ [mitochondria] + phenylalanine [mitochondria]

1374. MAR05116
   phenylalanine [mitochondria] + H+ [inner mitochondria] → H+ [mitochondria] + phenylalanine [cytosol] Closed in the default model.

1375. Transport of L-Kynurenine
   phenylalanine [cytosol] + kynurenine [extracellular] → kynurenine [cytosol] + phenylalanine [extracellular]
   Genes: SLC7A8 Closed in the default model.

1376. MAR05107
   isoleucine [cytosol] + H+ [inner mitochondria] → H+ [mitochondria] + isoleucine [mitochondria] Closed in the default model.

1377. Transport of Isoleucine, Mitochondrial, EC 1.1.1.42
   isoleucine [cytosol] ⇌ isoleucine [mitochondria]
   Evidence: PMID 11004451

1378. MAR06325
   histidine [cytosol] + H+ [inner mitochondria] → H+ [mitochondria] + histidine [mitochondria]
   Genes: SLC25A2 Closed in the default model.

1379. MAR06326
   histidine [mitochondria] + H+ [inner mitochondria] → H+ [mitochondria] + histidine [cytosol]
   Genes: SLC25A2
   Evidence: PMID 14598172, 8132483 Closed in the default model.

1380. MAR09593
   chloride [extracellular] + histidine [extracellular] + 2 Na+ [extracellular] → chloride [cytosol] + histidine [cytosol] + 2 Na+ [cytosol]
   Genes: SLC6A9 or SLC6A14 Closed in the default model.

1381. MAR06380
   glutamine [extracellular] + H+ [cytosol] + Na+ [extracellular] → glutamine [cytosol] + H+ [extracellular] + Na+ [cytosol]
   Genes: SLC38A5 or SLC38A1 or SLC38A2 or SLC38A4 or SLC6A14
   Evidence: PMID 12845534 Closed in the default model.

1382. MAR08733
   D-serine [cytosol] + glutamine [extracellular] → D-serine [extracellular] + glutamine [cytosol]
   Genes: SLC7A10 and SLC3A2 Closed in the default model.

1383. MAR09191
   D-serine [extracellular] → D-serine [cytosol]
   Genes: SLC7A10 and SLC3A2 Closed in the default model.

1384. MAR08734
   D-serine [cytosol] + glycine [extracellular] → D-serine [extracellular] + glycine [cytosol]
   Genes: SLC7A10 and SLC3A2 Closed in the default model.

1385. Transport of L-Glutamine by Atb0 Transporter
   chloride [extracellular] + glutamine [extracellular] + 2 Na+ [extracellular] → chloride [cytosol] + glutamine [cytosol] + 2 Na+ [cytosol]
   Genes: SLC6A14
   Evidence: PMID 18195088 Closed in the default model.

1386. Glutamine Transport by B0At3
   chloride [extracellular] + glutamine [extracellular] + Na+ [extracellular] → chloride [cytosol] + glutamine [cytosol] + Na+ [cytosol]
   Genes: CLTRN and SLC6A18 Closed in the default model.

1387. MAR09606
   glycine [extracellular] + H+ [cytosol] + Na+ [extracellular] → glycine [cytosol] + H+ [extracellular] + Na+ [cytosol]
   Genes: SLC38A5

1388. MAR09616
   chloride [extracellular] + glycine [extracellular] + Na+ [extracellular] → chloride [cytosol] + glycine [cytosol] + Na+ [cytosol]
   Genes: SLC6A5 or SLC6A9 Closed in the default model.

1389. Diffusion of Putriscine into the Endothelial Cells
   putrescine [extracellular] ⇌ putrescine [cytosol]
   Evidence: PMID 9505881, 11564949

1390. MAR04959
   putrescine [cytosol] → putrescine [mitochondria]
   Evidence: PMID 1526979 Closed in the default model.

1391. Transport of Hydroxy-Proline
   alanine [extracellular] + Na+ [extracellular] + trans-4-hydroxy-L-proline [cytosol] → alanine [cytosol] + Na+ [cytosol] + trans-4-hydroxy-L-proline [extracellular]
   Genes: SLC1A4
   Evidence: PMID 14502423, 17475673

1392. Transport of L-Oh-Proline by the Apical Imino Amino Acid Transporters in Kidney And Intestine
   chloride [extracellular] + 2 Na+ [extracellular] + trans-4-hydroxy-L-proline [extracellular] → chloride [cytosol] + 2 Na+ [cytosol] + trans-4-hydroxy-L-proline [cytosol]
   Genes: CLTRN and SLC6A20
   Evidence: PMID 19657969, 15632147, 18195088, 18400692, 19184091

1393. Transport of Trans-4-Hydroxy-L-Proline
   trans-4-hydroxy-L-proline [extracellular] ⇌ trans-4-hydroxy-L-proline [mitochondria]

1394. Alanine Transport by B0At3
   alanine [extracellular] + chloride [extracellular] + Na+ [extracellular] → alanine [cytosol] + chloride [cytosol] + Na+ [cytosol]
   Genes: CLTRN and SLC6A18 Closed in the default model.

1395. MAR09601
   beta-alanine [extracellular] + chloride [extracellular] + 2 Na+ [extracellular] → beta-alanine [cytosol] + chloride [cytosol] + 2 Na+ [cytosol]
   Genes: SLC6A6 or SLC6A9 or SLC6A14 Closed in the default model.

1396. MAR07736
   ATP [cytosol] + 3 beta-alanine [cytosol] + H2O [cytosol] → ADP [cytosol] + 3 beta-alanine [extracellular] + H+ [cytosol] + Pi [cytosol]
   Genes: SLC32A1

1397. MAR04952
   beta-alanine [extracellular] → beta-alanine [cytosol]
   Evidence: PMID 10721894, 11787643, 12269802, 12504794, 16955229, 17401668, 18599538, 3132542, 487087, 551321, 6418146, 7731061, 8010975, 8382624, 8654117, 8899554, 911815, 917262 Closed in the default model.

1398. MAR04953
   beta-alanine [cytosol] ⇌ beta-alanine [mitochondria]
   Evidence: PMID 10721894, 11787643, 12269802, 12504794, 16955229, 17401668, 18599538, 3132542, 487087, 551321, 6418146, 7731061, 8010975, 8382624, 8654117, 8899554, 911815, 917262

1399. B-Alanine Secretion via Secretory Vesicle (ATP Driven), EC 2.3.1.65
   ATP [cytosol] + beta-alanine [cytosol] + H2O [cytosol] → ADP [cytosol] + beta-alanine [extracellular] + H+ [cytosol] + Pi [cytosol]
   Genes: SLC32A1
   Evidence: PMID 12750892, 15383652 Closed in the default model.

1400. MAR09602
   beta-alanine [extracellular] + 2 chloride [extracellular] + 3 Na+ [extracellular] → beta-alanine [cytosol] + 2 chloride [cytosol] + 3 Na+ [cytosol]
   Genes: SLC6A12 Closed in the default model.

1401. Transport of Beta Alanine by Pat1 in Renal And Intestinal Cells
   beta-alanine [extracellular] + H+ [extracellular] → beta-alanine [cytosol] + H+ [cytosol]
   Genes: SLC36A1
   Evidence: PMID 17123464, 18400692, 11390972, 15345686, 18195088

1402. MAR09603
   betaine [extracellular] + 2 chloride [extracellular] + 3 Na+ [extracellular] → betaine [cytosol] + 2 chloride [cytosol] + 3 Na+ [cytosol]
   Genes: SLC6A12 Closed in the default model.

1403. MAR09613
   4-aminobutyrate [extracellular] + chloride [extracellular] + 2 Na+ [extracellular] → 4-aminobutyrate [cytosol] + chloride [cytosol] + 2 Na+ [cytosol]
   Genes: SLC6A13 or SLC6A11 or SLC6A1 Closed in the default model.

1404. MAR09620
   chloride [extracellular] + choline [extracellular] + Na+ [extracellular] → chloride [cytosol] + choline [cytosol] + Na+ [cytosol]
   Genes: SLC5A7 Closed in the default model.

1405. MAR04954
   choline [cytosol] ⇌ choline [extracellular]
   Genes: SLC44A1 or SLC22A2 or SLC44A2 or SLC44A5 or SLC44A3 or SLC22A1 or SLC22A5 or SLC44A4
   Evidence: PMID 16636297, 18632827, 8707261

1406. MAR07734
   choline [extracellular] + Na+ [extracellular] → choline [cytosol] + Na+ [cytosol]
   Genes: SLC5A7 Closed in the default model.

1407. MAR08657
   choline [cytosol] ⇌ choline [mitochondria]

1408. MAR08361
   choline [cytosol] → choline [nucleus] Closed in the default model.

1409. MAR08524
   choline [cytosol] → choline [Golgi apparatus] Closed in the default model.

1410. MAR08526
   choline [cytosol] → choline [endoplasmic reticulum] Closed in the default model.

1411. Chloride Transport via Hydroxide Antiport (2:1), EC 2.7.3.2
   2 chloride [extracellular] + H2O [cytosol] → 2 chloride [cytosol] + H2O [extracellular]
   Genes: SLC26A6
   Evidence: PMID 12759755

1412. Neurotransmitter:Sodium Symporter (Nss) Tcdb:2.A.22.3.3, EC 2.3.1.86
   chloride [extracellular] + Na+ [extracellular] + taurine [extracellular] → chloride [cytosol] + Na+ [cytosol] + taurine [cytosol]
   Genes: SLC6A6
   Evidence: PMID 12719981

1413. MAR04986
   taurine [cytosol] ⇌ taurine [peroxisome]
   Genes: SLC6A6

1414. MAR05452
   Na+ [cytosol] + taurine [cytosol] ⇌ Na+ [peroxisome] + taurine [peroxisome]
   Genes: SLC6A6

1415. Secretion of Taurine
   taurine [cytosol] → taurine [extracellular]
   Evidence: PMID 14992263

1416. MAR05451
   2 Na+ [extracellular] + taurine [extracellular] → 2 Na+ [cytosol] + taurine [cytosol]
   Genes: SLC6A6

1417. Transport of Taurine by Pat1
   H+ [extracellular] + taurine [extracellular] → H+ [cytosol] + taurine [cytosol]
   Genes: SLC36A1
   Evidence: PMID 19074966, 18195088, 18400692, 15345686, 17123464, 11416204

1418. Transport of Guanidinoacetic Acid
   chloride [extracellular] + 2 Na+ [extracellular] + guanidinoacetate [extracellular] → chloride [cytosol] + guanidinoacetate [cytosol] + 2 Na+ [cytosol] Closed in the default model.

1419. Transport of Guanidinoacetic Acid
   guanidinoacetate [extracellular] ⇌ guanidinoacetate [cytosol]

1420. Transport of 3-Ureidopropionate
   chloride [extracellular] + 2 Na+ [extracellular] + 3-ureidopropionate [extracellular] → 3-ureidopropionate [cytosol] + chloride [cytosol] + 2 Na+ [cytosol] Closed in the default model.

1421. MAR04944
   formate [cytosol] ⇌ formate [mitochondria]
   Genes: SLC19A1
   Evidence: PMID 11300510, 16171773, 18288723, 3768436, 911815

1422. MAR08871
   formate [cytosol] ⇌ formate [nucleus]

1423. MAR04942
   formate [cytosol] ⇌ formate [endoplasmic reticulum]
   Genes: SLC19A1
   Evidence: PMID 11300510, 16171773, 18288723, 3768436, 911815

1424. MAR06045
   (R)-3-hydroxybutanoate [cytosol] + propanoate [extracellular] → (R)-3-hydroxybutanoate [extracellular] + propanoate [cytosol]
   Genes: SLC16A8 or SLC16A6 or SLC16A7 or SLC16A3 or SLC16A1 or SLC16A4 or SLC16A5
   Evidence: PMID 12739169 Closed in the default model.

1425. Propionate Transport, Diffusion
   propanoate [extracellular] → propanoate [cytosol]
   Evidence: PMID 8135845 Closed in the default model.

1426. Pyruvate Transport by Smct1
   Na+ [extracellular] + pyruvate [extracellular] → Na+ [cytosol] + pyruvate [cytosol]
   Genes: SLC5A8 Closed in the default model.

1427. MAR06053
   (R)-3-hydroxybutanoate [cytosol] + retinoate [extracellular] → (R)-3-hydroxybutanoate [extracellular] + retinoate [cytosol]
   Genes: SLC16A8 or SLC16A6 or SLC16A7 or SLC16A3 or SLC16A1 or SLC16A4 or SLC16A5
   Evidence: PMID 12739169 Closed in the default model.

1428. MAR05292
   acetate [cytosol] ⇌ acetate [mitochondria]
   Genes: SLC16A12 or SLC16A9 or SLC16A13
   Evidence: PMID 11004451, 911815

1429. MAR09679
   acetate [peroxisome] ⇌ acetate [cytosol]

1430. MAR08496
   acetate [cytosol] ⇌ acetate [Golgi apparatus]
   Genes: SLC16A12 or SLC16A9 or SLC16A13

1431. Acetate Mitochondrial Transport via Proton Symport, EC 2.1.1.4
   acetate [cytosol] + H+ [cytosol] → acetate [mitochondria] + H+ [mitochondria]
   Evidence: PMID 10198029, 15755952 Closed in the default model.

1432. MAR06052
   (R)-3-hydroxybutanoate [cytosol] + butyrate [extracellular] → (R)-3-hydroxybutanoate [extracellular] + butyrate [cytosol]
   Genes: SLC16A8 or SLC16A6 or SLC16A7 or SLC16A3 or SLC16A1 or SLC16A4 or SLC16A5
   Evidence: PMID 12739169 Closed in the default model.

1433. Butyrate Transport by Smct1
   butyrate [extracellular] + Na+ [extracellular] → butyrate [cytosol] + Na+ [cytosol]
   Genes: SLC5A8 Closed in the default model.

1434. MAR04977
   acetoacetate [cytosol] + H+ [cytosol] → acetoacetate [mitochondria] + H+ [mitochondria]
   Genes: SLC16A1
   Evidence: PMID 12739169, 18305372

1435. Acetoacetate Intracellular Transport Unknown Mechanism, EC 2.3.1.16
   acetoacetate [cytosol] ⇌ acetoacetate [peroxisome]

1436. MAR05016
   (R)-3-hydroxybutanoate [cytosol] + H+ [cytosol] → (R)-3-hydroxybutanoate [mitochondria] + H+ [mitochondria]
   Genes: SLC16A1
   Evidence: PMID 12739169, 18305372

1437. MAR05015
   (R)-3-hydroxybutanoate [mitochondria] + H+ [inner mitochondria] → (R)-3-hydroxybutanoate [cytosol] + H+ [mitochondria]

1438. MAR05442
   ATP [cytosol] + GSH [cytosol] + H2O [cytosol] → ADP [cytosol] + GSH [extracellular] + H+ [cytosol] + Pi [cytosol]
   Genes: ABCC5

1439. MAR06231
   GSH [cytosol] + HCO3- [cytosol] + prostaglandin D2 [extracellular] → GSH [extracellular] + HCO3- [extracellular] + prostaglandin D2 [cytosol]
   Genes: SLCO2A1
   Evidence: PMID 11076394, 11076396, 14579113 Closed in the default model.

1440. MAR06236
   GSH [cytosol] + HCO3- [cytosol] + prostaglandin F2alpha [extracellular] → GSH [extracellular] + HCO3- [extracellular] + prostaglandin F2alpha [cytosol]
   Genes: SLCO2A1
   Evidence: PMID 11076394, 11076396, 14579113 Closed in the default model.

1441. MAR04940
   GSH [cytosol] + Pi [mitochondria] → GSH [mitochondria] + Pi [cytosol]
   Genes: SLC25A10
   Evidence: PMID 15845418, 16600197, 9639574 Closed in the default model.

1442. MAR09014
   GSH [cytosol] → GSH [peroxisome]

1443. MAR01035
   GSH [cytosol] ⇌ GSH [endoplasmic reticulum]

1444. Utilized Transport, EC 1.8.1.9
   GSH [cytosol] → GSH [extracellular]
   Evidence: PMID 15845416 Closed in the default model.

1445. MAR06733
   dopamine [extracellular] + 2 Na+ [extracellular] → dopamine [cytosol] + 2 Na+ [cytosol]
   Genes: SLC6A2 or SLC6A3 Closed in the default model.

1446. MAR09614
   dopamine [extracellular] + Na+ [extracellular] → dopamine [cytosol] + Na+ [cytosol]
   Genes: SLC6A3 Closed in the default model.

1447. Dopa Transport by Ent4
   dopamine [extracellular] + H+ [extracellular] → dopamine [cytosol] + H+ [cytosol]
   Genes: SLC29A4 Closed in the default model.

1448. MAR08660
   cholate [extracellular] + 2 Na+ [extracellular] → cholate [cytosol] + 2 Na+ [cytosol]
   Genes: SLC10A1 or SLC10A2 Closed in the default model.

1449. MAR01666, EC 6.2.1.7
   cholate [mitochondria] → cholate [cytosol]
   Genes: SLC27A5 or SLC27A2
   Evidence: PMID 12543708

1450. MAR01679
   5beta-cholestane-3alpha,7alpha-diol [cytosol] → 5beta-cholestane-3alpha,7alpha-diol [mitochondria]
   Evidence: PMID 12543708 Closed in the default model.

1451. MAR01694, EC 2.3.1.176, 2.3.1.16
   3alpha,7alpha-dihydroxy-5beta-cholestanate [cytosol] → 3alpha,7alpha-dihydroxy-5beta-cholestanate [mitochondria]
   Genes: ACAA1 or HADHB or MYO5B or ACAA2
   Evidence: PMID 12543708 Closed in the default model.

1452. Lipid, Flip-Flop Intracellular Transport, EC 4.1.1.34
   3alpha,7alpha-dihydroxy-5beta-cholestanate [mitochondria] → 3alpha,7alpha-dihydroxy-5beta-cholestanate [peroxisome]
   Evidence: PMID 12840657 Closed in the default model.

1453. MAR01695
   3alpha,7alpha-dihydroxy-5beta-cholestanate [cytosol] ⇌ 3alpha,7alpha-dihydroxy-5beta-cholestanate [endoplasmic reticulum]
   Evidence: PMID 12543708

1454. MAR01696
   3alpha,7alpha-dihydroxy-5beta-cholestanate [cytosol] + ATP [cytosol] + H2O [cytosol] → 3alpha,7alpha-dihydroxy-5beta-cholestanate [peroxisome] + ADP [cytosol] + H+ [cytosol] + Pi [cytosol]
   Genes: ABCD3
   Evidence: PMID 17173541

1455. MAR01701
   25(R)DHCA-CoA [cytosol] ⇌ 25(R)DHCA-CoA [peroxisome]
   Evidence: PMID 12543708

1456. MAR01702
   25(R)DHCA-CoA [endoplasmic reticulum] + 2 ATP [endoplasmic reticulum] + 2 H2O [endoplasmic reticulum] → 25(R)DHCA-CoA [peroxisome] + 2 ADP [endoplasmic reticulum] + 2 H+ [endoplasmic reticulum] + 2 Pi [endoplasmic reticulum]
   Evidence: PMID 12543708, 17034878 Closed in the default model.

1457. MAR01717
   chenodeoxycholoyl-CoA [cytosol] ⇌ chenodeoxycholoyl-CoA [peroxisome]
   Evidence: PMID 10884298, 6469982

1458. MAR01725
   chenodeoxycholoyl-CoA [cytosol] ⇌ chenodeoxycholoyl-CoA [endoplasmic reticulum]
   Evidence: PMID 10884298, 6469982

1459. MAR01744
   5beta-cholestan-3alpha,7alpha,12alpha,24(S)-tetrol [cytosol] → 5beta-cholestan-3alpha,7alpha,12alpha,24(S)-tetrol [mitochondria]
   Evidence: PMID 12543708

1460. MAR01745
   5beta-cholestan-3alpha,7alpha,24(S)-triol [cytosol] → 5beta-cholestan-3alpha,7alpha,24(S)-triol [mitochondria]
   Evidence: PMID 12543708

1461. MAR01752
   tetraHCA [mitochondria] → tetraHCA [cytosol]
   Evidence: PMID 12543708

1462. MAR01753
   3,7,24THCA [mitochondria] → 3,7,24THCA [cytosol]
   Evidence: PMID 12543708

1463. MAR01758
   25(R)TetraHCA-CoA [cytosol] → 25(R)TetraHCA-CoA [peroxisome]
   Evidence: PMID 12543708

1464. MAR01759
   3,7,24THCA-CoA [cytosol] → 3,7,24THCA-CoA [peroxisome]
   Evidence: PMID 12543708

1465. MAR01764
   27-hydroxycholesterol [cytosol] → 27-hydroxycholesterol [mitochondria] Closed in the default model.

1466. MAR01772
   5beta-cholestane-3alpha,7alpha,12alpha,26-tetrol [cytosol] → 5beta-cholestane-3alpha,7alpha,12alpha,26-tetrol [mitochondria]
   Evidence: PMID 12543708 Closed in the default model.

1467. MAR01774
   5beta-cholestane-3alpha,7alpha,26-triol [cytosol] → 5beta-cholestane-3alpha,7alpha,26-triol [mitochondria]
   Evidence: PMID 12543708 Closed in the default model.

1468. MAR01854
   chenodiol [cytosol] ⇌ chenodiol [endoplasmic reticulum]
   Evidence: PMID 15975683

1469. MAR01857
   2 ATP [peroxisome] + 2 H2O [peroxisome] + taurocholate [peroxisome] → 2 ADP [peroxisome] + 2 H+ [peroxisome] + 2 Pi [peroxisome] + taurocholate [extracellular]
   Evidence: PMID 12663868, 14716480, 15209530, 15297262, 1599411, 17416343, 9068608 Closed in the default model.

1470. MAR01855
   Na+ [extracellular] + taurocholate [extracellular] → Na+ [cytosol] + taurocholate [cytosol]
   Genes: SLC10A1
   Evidence: PMID 6469982 Closed in the default model.

1471. Bile Acid Intracellular Transport, EC 6.2.1.5
   taurocholate [extracellular] → taurocholate [cytosol] Closed in the default model.

1472. Bile Acid Transport by ABCa8
   ATP [cytosol] + H2O [cytosol] + taurocholate [extracellular] → ADP [cytosol] + H+ [cytosol] + Pi [cytosol] + taurocholate [cytosol]
   Genes: ABCA8 Closed in the default model.

1473. MAR01861
   2 ATP [peroxisome] + 2 H2O [peroxisome] + taurochenodeoxycholate [peroxisome] → 2 ADP [peroxisome] + 2 H+ [peroxisome] + 2 Pi [peroxisome] + taurochenodeoxycholate [extracellular]
   Evidence: PMID 15297262, 17416343 Closed in the default model.

1474. Bile Acid Intracellular Transport, EC 4.2.1.17
   taurochenodeoxycholate [extracellular] → taurochenodeoxycholate [cytosol] Closed in the default model.

1475. MAR04271, EC 1.6.1.1, 1.6.1.2
   NADH [mitochondria] + NADP+ [mitochondria] + H+ [inner mitochondria] → H+ [mitochondria] + NAD+ [mitochondria] + NADPH [mitochondria]
   Genes: NNT
   Evidence: PMID 10216162, 12223207

1476. MAR00004
   1-acylglycerol-chylomicron pool [extracellular] → 1-acylglycerol-chylomicron pool [cytosol] Closed in the default model.

1477. MAR00015
   NEFA blood pool in → 0.0048 (10Z)-heptadecenoic acid + 0.0016 (11Z,14Z)-eicosadienoic acid + 0.0016 (11Z,14Z,17Z)-eicosatrienoic acid + 0.0001 (13Z)-eicosenoic acid + 0.0001 (13Z)-octadecenoic acid + 0.0001 (13Z,16Z)-docosadienoic acid + 0.0001 (4Z,7Z,10Z,13Z,16Z)-DPA + 0.0001 (6Z,9Z)-octadecadienoic acid + 0.0001 (6Z,9Z,12Z,15Z,18Z)-TPA + 0.0001 (6Z,9Z,12Z,15Z,18Z,21Z)-THA + 0.0001 (7Z)-octadecenoic acid + 0.0001 (7Z)-tetradecenoic acid + 0.0001 (9E)-tetradecenoic acid + 0.0001 (9Z,12Z,15Z,18Z)-TTA + 0.0001 (9Z,12Z,15Z,18Z,21Z)-TPA + 0.0001 10,13,16,19-docosatetraenoic acid + 0.0001 10,13,16-docosatriynoic acid + 0.0001 12,15,18,21-tetracosatetraenoic acid + 0.0001 13,16,19-docosatrienoic acid + 0.0001 7-palmitoleic acid + 0.0001 8,11-eicosadienoic acid + 0.0001 9-eicosenoic acid + 0.0001 9-heptadecylenic acid + 0.0017 adrenic acid + 0.0137 arachidonate + 0.0007 behenic acid + 0.0005 cerotic acid + 0.0001 cis-cetoleic acid + 0.0002 cis-erucic acid + 0.0001 cis-gondoic acid + 0.0001 cis-vaccenic acid + 0.0046 DHA + 0.0025 dihomo-gamma-linolenate + 0.0019 DPA + 0.0011 eicosanoate + 0.0001 elaidate + 0.002 EPA + 0.0048 gamma-linolenate + 0.0001 henicosanoic acid + 0.0034 lauric acid + 0.0012 lignocerate + 0.071 linoleate + 0.0005 linolenate + 0.0056 margaric acid + 0.0005 mead acid + 0.0283 myristic acid + 0.0003 nervonic acid + 0.0001 nonadecylic acid + 0.3746 oleate + 0.0001 omega-3-arachidonic acid + 0.2949 palmitate + 0.0686 palmitolate + 0.003 pentadecylic acid + 0.0001 physeteric acid + 0.1031 stearate + 0.0001 stearidonic acid + 0.0002 tricosanoic acid + 0.0001 tridecylic acid + 0.0001 ximenic acid  (extracellular) Closed in the default model.

1478. MAR00240
   (10Z)-heptadecenoic acid [extracellular] → (10Z)-heptadecenoic acid [cytosol]
   Genes: SLC27A6 or FABP3 or SLC27A1 or CD36 or SLC27A3 or FABP2 or FABP1 or FABP7 or FABP5 or SLC27A4 or FABP6 or FABP4 or FABP12 or FABP9 Closed in the default model.

1479. MAR00243
   (10Z)-heptadecenoic acid [cytosol] + ATP [cytosol] + H2O [cytosol] → (10Z)-heptadecenoic acid [extracellular] + ADP [cytosol] + H+ [cytosol] + Pi [cytosol]
   Genes: ABCA1

1480. MAR00428
   (11Z,14Z)-eicosadienoic acid [extracellular] → (11Z,14Z)-eicosadienoic acid [cytosol]
   Genes: SLC27A6 or FABP3 or SLC27A1 or CD36 or SLC27A3 or FABP2 or FABP1 or FABP7 or FABP5 or SLC27A4 or FABP6 or FABP4 or FABP12 or FABP9

1481. MAR00431
   (11Z,14Z)-eicosadienoic acid [cytosol] + ATP [cytosol] + H2O [cytosol] → (11Z,14Z)-eicosadienoic acid [extracellular] + ADP [cytosol] + H+ [cytosol] + Pi [cytosol]
   Genes: ABCA1 Closed in the default model.

1482. MAR00380
   (11Z,14Z,17Z)-eicosatrienoic acid [extracellular] → (11Z,14Z,17Z)-eicosatrienoic acid [cytosol]
   Genes: SLC27A6 or FABP3 or SLC27A1 or CD36 or SLC27A3 or FABP2 or FABP1 or FABP7 or FABP5 or SLC27A4 or FABP6 or FABP4 or FABP12 or FABP9

1483. MAR00383
   (11Z,14Z,17Z)-eicosatrienoic acid [cytosol] + ATP [cytosol] + H2O [cytosol] → (11Z,14Z,17Z)-eicosatrienoic acid [extracellular] + ADP [cytosol] + H+ [cytosol] + Pi [cytosol]
   Genes: ABCA1 Closed in the default model.

1484. MAR00288
   (13Z)-eicosenoic acid [extracellular] → (13Z)-eicosenoic acid [cytosol]
   Genes: SLC27A6 or FABP3 or SLC27A1 or CD36 or SLC27A3 or FABP2 or FABP1 or FABP7 or FABP5 or SLC27A4 or FABP6 or FABP4 or FABP12 or FABP9

1485. MAR00291
   (13Z)-eicosenoic acid [cytosol] + ATP [cytosol] + H2O [cytosol] → (13Z)-eicosenoic acid [extracellular] + ADP [cytosol] + H+ [cytosol] + Pi [cytosol]
   Genes: ABCA1 Closed in the default model.

1486. MAR00254
   (13Z)-octadecenoic acid [extracellular] → (13Z)-octadecenoic acid [cytosol]
   Genes: SLC27A6 or FABP3 or SLC27A1 or CD36 or SLC27A3 or FABP2 or FABP1 or FABP7 or FABP5 or SLC27A4 or FABP6 or FABP4 or FABP12 or FABP9 Closed in the default model.

1487. MAR00257
   (13Z)-octadecenoic acid [cytosol] + ATP [cytosol] + H2O [cytosol] → (13Z)-octadecenoic acid [extracellular] + ADP [cytosol] + H+ [cytosol] + Pi [cytosol]
   Genes: ABCA1 Closed in the default model.

1488. MAR00432
   (13Z,16Z)-docosadienoic acid [extracellular] → (13Z,16Z)-docosadienoic acid [cytosol]
   Genes: SLC27A6 or FABP3 or SLC27A1 or CD36 or SLC27A3 or FABP2 or FABP1 or FABP7 or FABP5 or SLC27A4 or FABP6 or FABP4 or FABP12 or FABP9 Closed in the default model.

1489. MAR00435
   (13Z,16Z)-docosadienoic acid [cytosol] + ATP [cytosol] + H2O [cytosol] → (13Z,16Z)-docosadienoic acid [extracellular] + ADP [cytosol] + H+ [cytosol] + Pi [cytosol]
   Genes: ABCA1

1490. MAR00424
   (4Z,7Z,10Z,13Z,16Z)-DPA [extracellular] → (4Z,7Z,10Z,13Z,16Z)-DPA [cytosol]
   Genes: SLC27A6 or FABP3 or SLC27A1 or CD36 or SLC27A3 or FABP2 or FABP1 or FABP7 or FABP5 or SLC27A4 or FABP6 or FABP4 or FABP12 or FABP9 Closed in the default model.

1491. MAR00427
   (4Z,7Z,10Z,13Z,16Z)-DPA [cytosol] + ATP [cytosol] + H2O [cytosol] → (4Z,7Z,10Z,13Z,16Z)-DPA [extracellular] + ADP [cytosol] + H+ [cytosol] + Pi [cytosol]
   Genes: ABCA1 Closed in the default model.

1492. MAR00274
   (6Z,9Z)-octadecadienoic acid [extracellular] → (6Z,9Z)-octadecadienoic acid [cytosol]
   Genes: SLC27A6 or FABP3 or SLC27A1 or CD36 or SLC27A3 or FABP2 or FABP1 or FABP7 or FABP5 or SLC27A4 or FABP6 or FABP4 or FABP12 or FABP9 Closed in the default model.

1493. MAR00277
   (6Z,9Z)-octadecadienoic acid [cytosol] + ATP [cytosol] + H2O [cytosol] → (6Z,9Z)-octadecadienoic acid [extracellular] + ADP [cytosol] + H+ [cytosol] + Pi [cytosol]
   Genes: ABCA1 Closed in the default model.

1494. MAR00420
   (6Z,9Z,12Z,15Z,18Z)-TPA [extracellular] → (6Z,9Z,12Z,15Z,18Z)-TPA [cytosol]
   Genes: SLC27A6 or FABP3 or SLC27A1 or CD36 or SLC27A3 or FABP2 or FABP1 or FABP7 or FABP5 or SLC27A4 or FABP6 or FABP4 or FABP12 or FABP9

1495. MAR00423
   (6Z,9Z,12Z,15Z,18Z)-TPA [cytosol] + ATP [cytosol] + H2O [cytosol] → (6Z,9Z,12Z,15Z,18Z)-TPA [extracellular] + ADP [cytosol] + H+ [cytosol] + Pi [cytosol]
   Genes: ABCA1 Closed in the default model.

1496. MAR00372
   (6Z,9Z,12Z,15Z,18Z,21Z)-THA [extracellular] → (6Z,9Z,12Z,15Z,18Z,21Z)-THA [cytosol]
   Genes: SLC27A6 or FABP3 or SLC27A1 or CD36 or SLC27A3 or FABP2 or FABP1 or FABP7 or FABP5 or SLC27A4 or FABP6 or FABP4 or FABP12 or FABP9

1497. MAR00375
   (6Z,9Z,12Z,15Z,18Z,21Z)-THA [cytosol] + ATP [cytosol] + H2O [cytosol] → (6Z,9Z,12Z,15Z,18Z,21Z)-THA [extracellular] + ADP [cytosol] + H+ [cytosol] + Pi [cytosol]
   Genes: ABCA1 Closed in the default model.

1498. MAR00270
   (7Z)-octadecenoic acid [extracellular] → (7Z)-octadecenoic acid [cytosol]
   Genes: SLC27A6 or FABP3 or SLC27A1 or CD36 or SLC27A3 or FABP2 or FABP1 or FABP7 or FABP5 or SLC27A4 or FABP6 or FABP4 or FABP12 or FABP9 Closed in the default model.

Subsystem: Transport reactions